A KEGG organism pathway
Organism: Salmonella enterica subsp. enterica serovar Typhimurium var. 5- CFSAN001921 (Prokaryotes > Bacteria > Enterobacteria > Salmonella)
The steps and any description are KEGG's general ones. This genome's genes are matched to them by orthology.

## Reaction sequence 1
1. L-Arginine => N2-Succinyl-L-arginine. Succinyl-CoA + L-Arginine <=> CoA + N2-Succinyl-L-arginine (R00832, EC 2.3.1.109). Catalysed by arginine N-succinyltransferase: CFSAN001921_10635.
2. N2-Succinyl-L-arginine => N2-Succinyl-L-ornithine. N2-Succinyl-L-arginine + 2 H2O <=> N2-Succinyl-L-ornithine + CO2 + 2 Ammonia (R04189, EC 3.5.3.23). Catalysed by succinylarginine dihydrolase: CFSAN001921_10625.
3. N2-Succinyl-L-ornithine => N-Succinyl-L-glutamate 5-semialdehyde. N2-Succinyl-L-ornithine + 2-Oxoglutarate <=> N-Succinyl-L-glutamate 5-semialdehyde + L-Glutamate (R04217, EC 2.6.1.81). Catalysed by succinylornithine aminotransferase: CFSAN001921_10640.
4. N-Succinyl-L-glutamate 5-semialdehyde => N-Succinyl-L-glutamate. N-Succinyl-L-glutamate 5-semialdehyde + NAD+ + H2O <=> N-Succinyl-L-glutamate + NADH + H+ (R05049, EC 1.2.1.71). Catalysed by succinylglutamic semialdehyde dehydrogenase: astD (CFSAN001921_10630).
5. N-Succinyl-L-glutamate => L-Glutamate. N-Succinyl-L-glutamate + H2O <=> L-Glutamate + Succinate (R00411, EC 3.5.1.96). Catalysed by succinylglutamate desuccinylase: CFSAN001921_10620.

## Reaction sequence 2
1. L-Arginine => Agmatine. L-Arginine <=> Agmatine + CO2 (R00566, EC 4.1.1.19). Catalysed by arginine decarboxylase: CFSAN001921_18925; arginine decarboxylase: CFSAN001921_01595.
2. Agmatine => Putrescine. Agmatine + H2O <=> Putrescine + Urea (R01157, EC 3.5.3.11). Catalysed by agmatinase: CFSAN001921_01640.
3. New starting compound: S-Adenosyl-L-methionine => S-Adenosylmethioninamine. S-Adenosyl-L-methionine + H+ <=> S-Adenosylmethioninamine + CO2 (R00178, EC 4.1.1.50). Catalysed by S-adenosylmethionine decarboxylase: CFSAN001921_16585.
4. S-Adenosylmethioninamine + Putrescine => Spermidine. S-Adenosylmethioninamine + Putrescine <=> 5'-Methylthioadenosine + Spermidine (R01920, EC 2.5.1.16). Catalysed by spermidine synthase: CFSAN001921_16580.

## Reaction sequence 3
1. L-Glutamate => L-Glutamyl 5-phosphate. ATP + L-Glutamate <=> ADP + L-Glutamyl 5-phosphate (R00239, EC 2.7.2.11). Catalysed by glutamate 5-kinase: CFSAN001921_15795.
2. L-Glutamyl 5-phosphate => L-Glutamate 5-semialdehyde. L-Glutamate 5-semialdehyde + Orthophosphate + NADP+ <=> L-Glutamyl 5-phosphate + NADPH + H+ (R03313, EC 1.2.1.41). Catalysed by glutamate-5-semialdehyde dehydrogenase: CFSAN001921_15790.
3. L-Glutamate 5-semialdehyde <=> (S)-1-Pyrroline-5-carboxylate. L-Glutamate 5-semialdehyde <=> (S)-1-Pyrroline-5-carboxylate + H2O (R03314). Non-enzymatic.
4. (S)-1-Pyrroline-5-carboxylate <=> L-Proline. L-Proline + NADP+ <=> (S)-1-Pyrroline-5-carboxylate + NADPH + H+ (R01251, EC 1.5.1.2). Catalysed by pyrroline-5-carboxylate reductase: CFSAN001921_15110.

## Reaction sequence 4
1. L-Proline => (S)-1-Pyrroline-5-carboxylate. L-Proline + Quinone <=> (S)-1-Pyrroline-5-carboxylate + Hydroquinone (R01253, EC 1.5.5.2). Catalysed by RHH-type transcriptional regulator, proline utilization regulon repressor / proline dehydrogenase / delta 1-pyrroline-5-carboxylate dehydrogenase: putA (CFSAN001921_11565).
2. (S)-1-Pyrroline-5-carboxylate <=> L-Glutamate 5-semialdehyde. L-Glutamate 5-semialdehyde <=> (S)-1-Pyrroline-5-carboxylate + H2O (R03314). Non-enzymatic.
3. L-Glutamate 5-semialdehyde => L-Glutamate. L-Glutamate 5-semialdehyde + NADP+ + H2O <=> L-Glutamate + NADPH + H+ (R13148, EC 1.2.1.88). Catalysed by RHH-type transcriptional regulator, proline utilization regulon repressor / proline dehydrogenase / delta 1-pyrroline-5-carboxylate dehydrogenase: putA.

## Further reactions
  gamma-L-Glutamylputrescine => gamma-Glutamyl-gamma-aminobutyraldehyde. gamma-L-Glutamylputrescine + H2O + Oxygen <=> gamma-Glutamyl-gamma-aminobutyraldehyde + Ammonia + Hydrogen peroxide (R07415, EC 1.4.3.-). Catalysed by gamma-glutamylputrescine oxidase: CFSAN001921_01385.
  (S)-1-Pyrroline-5-carboxylate <=> L-Proline. L-Proline + NAD+ <=> (S)-1-Pyrroline-5-carboxylate + NADH + H+ (R01248, EC 1.5.1.2). Catalysed by pyrroline-5-carboxylate reductase: CFSAN001921_15110.
  L-Ornithine => Putrescine. L-Ornithine <=> Putrescine + CO2 (R00670, EC 4.1.1.17). Catalysed by ornithine decarboxylase: CFSAN001921_13525, CFSAN001921_01460.
  4-Aminobutyraldehyde => 4-Aminobutanoate. 4-Aminobutyraldehyde + NAD+ + H2O <=> 4-Aminobutanoate + NADH + H+ (R02549, EC 1.2.1.19). Catalysed by aminobutyraldehyde dehydrogenase: CFSAN001921_09110.
  Putrescine => N-Acetylputrescine. Acetyl-CoA + Putrescine <=> CoA + N-Acetylputrescine (R01154, EC 2.3.1.57). Catalysed by diamine N-acetyltransferase: CFSAN001921_09620.
  Putrescine => 4-Aminobutyraldehyde. Putrescine + 2-Oxoglutarate <=> 4-Aminobutyraldehyde + L-Glutamate (R01155, EC 2.6.1.82). Catalysed by putrescine aminotransferase: CFSAN001921_00915.
  Creatinine => N-Methylhydantoin. Creatinine + H2O <=> N-Methylhydantoin + Ammonia (R02922, EC 3.5.4.21). Catalysed by cytosine/creatinine deaminase: CFSAN001921_00320.
  L-Glutamate 5-semialdehyde => L-Glutamate. L-Glutamate 5-semialdehyde + NAD+ + H2O <=> L-Glutamate + NADH + H+ (R00245, EC 1.2.1.88). Catalysed by RHH-type transcriptional regulator, proline utilization regulon repressor / proline dehydrogenase / delta 1-pyrroline-5-carboxylate dehydrogenase: putA.
  (S)-1-Pyrroline-5-carboxylate => L-Glutamate. (S)-1-Pyrroline-5-carboxylate + NAD+ + 2 H2O <=> L-Glutamate + NADH + H+ (R00707, EC 1.2.1.88). Catalysed by RHH-type transcriptional regulator, proline utilization regulon repressor / proline dehydrogenase / delta 1-pyrroline-5-carboxylate dehydrogenase: putA.
  L-1-Pyrroline-3-hydroxy-5-carboxylate => Hydroxyproline. Hydroxyproline + NAD+ <=> L-1-Pyrroline-3-hydroxy-5-carboxylate + NADH + H+ (R03291, EC 1.5.1.2). Catalysed by pyrroline-5-carboxylate reductase: CFSAN001921_15110.
  L-1-Pyrroline-3-hydroxy-5-carboxylate => Hydroxyproline. Hydroxyproline + NADP+ <=> L-1-Pyrroline-3-hydroxy-5-carboxylate + NADPH + H+ (R03293, EC 1.5.1.2). Catalysed by pyrroline-5-carboxylate reductase: CFSAN001921_15110.
  L-4-Hydroxyglutamate semialdehyde => L-erythro-4-Hydroxyglutamate. L-erythro-4-Hydroxyglutamate + NADH + H+ <=> L-4-Hydroxyglutamate semialdehyde + NAD+ + H2O (R05051, EC 1.2.1.88). Catalysed by RHH-type transcriptional regulator, proline utilization regulon repressor / proline dehydrogenase / delta 1-pyrroline-5-carboxylate dehydrogenase: putA.
  L-erythro-4-Hydroxyglutamate => (4R)-4-Hydroxy-2-oxoglutarate. L-erythro-4-Hydroxyglutamate + 2-Oxoglutarate <=> (4R)-4-Hydroxy-2-oxoglutarate + L-Glutamate (R05052, EC 2.6.1.1). Catalysed by aspartate aminotransferase: CFSAN001921_12215.
  L-1-Pyrroline-3-hydroxy-5-carboxylate => L-erythro-4-Hydroxyglutamate. L-1-Pyrroline-3-hydroxy-5-carboxylate + NAD+ + 2 H2O <=> L-erythro-4-Hydroxyglutamate + NADH + H+ (R04444, EC 1.2.1.88). Catalysed by RHH-type transcriptional regulator, proline utilization regulon repressor / proline dehydrogenase / delta 1-pyrroline-5-carboxylate dehydrogenase: putA.
  L-1-Pyrroline-3-hydroxy-5-carboxylate => L-erythro-4-Hydroxyglutamate. L-1-Pyrroline-3-hydroxy-5-carboxylate + NADP+ + 2 H2O <=> L-erythro-4-Hydroxyglutamate + NADPH + H+ (R04445, EC 1.2.1.88). Catalysed by RHH-type transcriptional regulator, proline utilization regulon repressor / proline dehydrogenase / delta 1-pyrroline-5-carboxylate dehydrogenase: putA.
  Peptide => L-Proline. Peptide + H2O <=> L-Proline + Peptide (R00135, EC 3.4.11.5). Catalysed by proline iminopeptidase: CFSAN001921_10245.

Name of this pathway: Arginine and proline metabolism - Salmonella enterica subsp. enterica serovar Typhimurium var. 5- CFSAN001921
KEGG pathway setc00330
Class: Metabolism > Amino acid metabolism

## Modules complete in this genome
  Polyamine biosynthesis, arginine => agmatine => putrescine => spermidine (M00133)
  Proline biosynthesis, glutamate => proline (M00015)
  Arginine succinyltransferase pathway, arginine => glutamate (M00879)
  Proline degradation, proline => glutamate (M00970)
